1423763.3 (emmamglass/ProbioticsAndWomensHealth): One carbon pool by folate
Organism: Lactobacillus kalixensis DSM 16043
11 reactions and 11 genes.
The model file names no subsystems; reactions are grouped by the subsystem or pathway that their identifiers have in BiGG, VMH, KEGG or MetaCyc, so a group may be only a fragment of its pathway.
The model names genes by KEGG entries, such as lki:LKI_09915. These are probably homologs, not this organism's own genes.

1. 5-Formyltetrahydrofolate Cyclo-Ligase, EC 6.3.3.2
   5-Formyltetrahydrofolate + ATP → 5-10-Methenyltetrahydrofolate + ADP + Phosphate  (cytosol)
   Genes: lki:LKI_09915 or lpil:LIP_0154 or lae:LBAT_0571

2. Methenyltetrahydrofolate Cyclohydrolase, EC 3.5.4.9
   H+ + 10-Formyltetrahydrofolate ⇌ H2O + 5-10-Methenyltetrahydrofolate  (cytosol)
   Genes: ljh:LJP_0946c or pbk:Back11_04660 or lamy:B1745_02620

3. Methylenetetrahydrofolate Dehydrogenase (Nadp+), EC 1.5.1.5
   NADPH + 5-10-Methenyltetrahydrofolate ⇌ NADP + 5-10-Methylenetetrahydrofolate  (cytosol)
   Genes: ljh:LJP_0946c or pbk:Back11_04660 or lamy:B1745_02620

4. 10-Formyltetrahydrofolate:L-methionyl-tRNA N-formyltransferase, EC 2.1.2.9
   10-Formyltetrahydrofolate + L-Methionyl-tRNA ⇌ Tetrahydrofolate + N-Formylmethionyl-tRNA + H+  (cytosol)
   Genes: lamy:B1745_02670 or eat:EAT1b_2867

5. 5,6,7,8-Tetrahydrofolate:Nadp+ Oxidoreductase, EC 1.5.1.3
   Folate + 2 NADPH + 2 H+ ⇌ 2 NADP + Tetrahydrofolate  (cytosol)
   Genes: lcr:LCRIS_00955 or dat:HRM2_08780

6. 5,6,7,8-tetrahydrofolate:NADP+ oxidoreductase, EC 1.5.1.3
   NADP + Tetrahydrofolate ⇌ NADPH + H+ + Dihydrofolate  (cytosol)
   Genes: lcr:LCRIS_00955 or dat:HRM2_08780

7. Dihydrofolate:NAD+ oxidoreductase, EC 1.5.1.3
   NAD + Dihydrofolate ⇌ NADH + H+ + Folate  (cytosol)
   Genes: lcr:LCRIS_00955 or dat:HRM2_08780

8. 5,6,7,8-Tetrahydrofolate:NAD+ oxidoreductase, EC 1.5.1.3
   2 NAD + Tetrahydrofolate ⇌ 2 NADH + 2 H+ + Folate  (cytosol)
   Genes: lcr:LCRIS_00955 or dat:HRM2_08780

9. Dihydrofolate:NADP+ oxidoreductase, EC 1.5.1.3
   NADP + Dihydrofolate ⇌ NADPH + H+ + Folate  (cytosol)
   Genes: lcr:LCRIS_00955 or dat:HRM2_08780

10. 5,6,7,8-Tetrahydrofolate:NAD+ oxidoreductase, EC 1.5.1.3
   NADH + H+ + Dihydrofolate ⇌ NAD + Tetrahydrofolate  (cytosol)
   Genes: lcr:LCRIS_00955 or dat:HRM2_08780

11. Formate--Tetrahydrofolate Ligase, EC 6.3.4.3
   ATP + Formate + Tetrahydrofolate ⇌ ADP + Phosphate + 10-Formyltetrahydrofolate  (cytosol)
   Genes: lay:LAB52_07870